Pyruvate metabolism in Francisella tularensis subsp. tularensis str. SCHU S4 substr. NR-28534
Subsystem of 1341656.4 (emmamglass/Bacterial_Pathogens_GENRE_Database), a genome-scale metabolic model of Francisella tularensis subsp. tularensis str. SCHU S4 substr. NR-28534. It holds 9 reactions and 14 genes.
The model file names no subsystems; reactions are grouped by the subsystem or pathway that their identifiers have in BiGG, VMH, KEGG or MetaCyc, so a group may be only a fragment of its pathway.
The model names genes by KEGG entries, such as ftq:RO31_0585. These are probably homologs, not this organism's own genes.

- 2 Cytochrome c3+ + L-Lactate <-> 2 Cytochrome c2+ + Pyruvate + 2 H+ in the cytosol. L-Lactate Dehydrogenase (Ferricytochrome) (EC 1.1.2.3), encoded by ftq:RO31_0585 or ftu:FTT_0303c or ftw:FTW_1032.
- ATP + Phosphate + Pyruvate -> PPi + AMP + Phosphoenolpyruvate + 2 H+ in the cytosol. Ppdk (EC 2.7.9.1), encoded by ftq:RO31_0286 or ftq:RO31_0285.
- NTP + Pyruvate <-> NDP + Phosphoenolpyruvate + H+ in the cytosol. NTP:pyruvate O2-phosphotransferase (EC 2.7.1.40), encoded by ftu:FTT_1366c.
- NAD + L-Malate <-> NADH + CO2 + Pyruvate in the cytosol. 'malic' enzyme (EC 1.1.1.38, 1.1.1.39), encoded by ftu:FTT_0917 or cyi:CBM981_0512.
- ATP + Acetate -> Acetyl adenylate + PPi in the cytosol. ATP:acetate adenylyltransferase (EC 6.2.1.1), encoded by ftq:RO31_0870 or ftn:FTN_0730.
- CoA + Acetyl adenylate <-> AMP + Acetyl-CoA + H+ in the cytosol. Acetyl Adenylate:Coa Acetyltransferase (EC 6.2.1.1), encoded by ftq:RO31_0870 or ftn:FTN_0730.
- (R)-S-Lactoylglutathione + H2O <-> D-Lactate + GSH + H+ in the cytosol. Glyoxalase Ii (EC 3.1.2.6), encoded by ftu:FTT_1405c or srg:XF24_00487.
- (R)-S-Lactoylglutathione <-> 2-Oxopropanal + GSH in the cytosol. (R)-S-Lactoylglutathione methylglyoxal-lyase (isomerizing) (EC 4.4.1.5), encoded by ftu:FTT_1212c.
- H2O + 2-Oxopropanal -> H+ + D-Lactate in the cytosol. (R)-Lactate Hydro-Lyase (EC 4.2.1.130), encoded by amyc:CU254_23335.